Cardiolipin Biosynthesis CL(15:0/i-15:0/22:0/24:0) (SMP0300987)

Organism: Mus musculus
Category: Metabolite Pathway / Metabolic

Summary:
Cardiolipin (CL) is an important component of the inner mitochondrial membrane where it constitutes about 20% of the total lipid composition. It is essential for the optimal function of numerous enzymes that are involved in mitochondrial energy metabolism (Wikipedia). Cardiolipin biosynthesis occurs mainly in the mitochondria, but there also exists an alternative synthesis route for CDP-diacylglycerol that takes place in the endoplasmic reticulum. This second route may supplement this pathway. All membrane-localized enzymes are coloured dark green in the image. First, dihydroxyacetone phosphate (or glycerone phosphate) from glycolysis is used by the cytosolic enzyme glycerol-3-phosphate dehydrogenase [NAD(+)] to synthesize sn-glycerol 3-phosphate. Second, the mitochondrial outer membrane enzyme glycerol-3-phosphate acyltransferase esterifies an acyl-group to the sn-1 position of sn-glycerol 3-phosphate to form 1-acyl-sn-glycerol 3-phosphate (lysophosphatidic acid or LPA). Third, the enzyme 1-acyl-sn-glycerol-3-phosphate acyltransferase converts LPA into phosphatidic acid (PA or 1,2-diacyl-sn-glycerol 3-phosphate) by esterifying an acyl-group to the sn-2 position of the glycerol backbone. PA is then transferred to the inner mitochondrial membrane to continue cardiolipin synthesis. Fourth, magnesium-dependent phosphatidate cytidylyltransferase catalyzes the conversion of PA into CDP-diacylglycerol. Fifth, CDP-diacylglycerol--glycerol-3-phosphate 3-phosphatidyltransferase synthesizes phosphatidylglycerophosphate (PGP). Sixth, phosphatidylglycerophosphatase and protein-tyrosine phosphatase dephosphorylates PGP to form phosphatidylglycerol (PG). Last, cardiolipin synthase catalyzes the synthesis of cardiolipin by transferring a phosphatidyl group from a second CDP-diacylglycerol to PG. It requires a divalent metal cation cofactor.

Reactions among these elements:
1. Dihydroxyacetone phosphate + NADH => Glycerol 3-phosphate + NAD; catalyst: Glycerol-3-phosphate dehydrogenase [NAD(+)], cytoplasmic (Gpd1)
2. CDP-DG(15:0/15:0) + Glycerol 3-phosphate => PGP(15:0/15:0) + Cytidine monophosphate; catalyst: CDP-diacylglycerol--glycerol-3-phosphate 3-phosphatidyltransferase, mitochondrial

Proteins:
Glycerol-3-phosphate dehydrogenase [NAD(+)], cytoplasmic (Gpd1, P13707); Glycerol-3-phosphate dehydrogenase [NAD(+)], cytoplasmic (Gpd1, Q5DTS5); 1-Acyl-sn-glycerol-3-phosphate acyltransferase epsilon (Agpat5, Q9D1E8); 1-acyl-sn-glycerol-3-phosphate acyltransferase epsilon (Agpat5, Q8CGN6); Phosphatidate cytidylyltransferase 2 (Cds2, Q99L43); Phosphatidate cytidylyltransferase 2 (Cds2, Q6NSU1); CDP-diacylglycerol--glycerol-3-phosphate 3-phosphatidyltransferase, mitochondrial (Pgs1, Q8BHF7); CDP-diacylglycerol--glycerol-3-phosphate 3-phosphatidyltransferase, mitochondrial (Pgs1, Q8R4R7); Phosphatidylglycerophosphatase and protein-tyrosine phosphatase 1 (Ptpmt1, Q66GT5); Phosphatidylglycerophosphatase and protein-tyrosine phosphatase 1 (Ptpmt1, Q9D622); Glycerol-3-phosphate acyltransferase; Cardiolipin synthase

Genes in the diagram:
Gpam, Crls1

Metabolites:
CDP-DG(15:0/15:0); Coenzyme A; Cytidine monophosphate; Cytidine triphosphate; Dihydroxyacetone phosphate; Glycerol 3-phosphate; Hydrogen Ion; LysoPA(15:0/0:0); NAD; NADH; Oleoyl-CoA; PA(15:0/15:0); PG(16:0/16:0); PGP(15:0/15:0); Phosphate; Pyrophosphate; Tetradecanoyl-CoA ; Water

References:
PMID 3027100, PMID 3755721, PMID 3015943, PMID 1721057, PMID 16682971, PMID 16141072